Carbapenem biosynthesis - Xanthomonas oryzae pv. oryzae MAFF 311018
KEGG pathway xom00332
Organism: Xanthomonas oryzae pv. oryzae MAFF 311018 (Prokaryotes > Bacteria > other Gammaproteobacteria > Xanthomonas)
Genes are placed on KEGG's reference pathway by orthology. The organism may not use every step.
Class: Metabolism > Biosynthesis of other secondary metabolites

Carbapenems are broad-spectrum beta-lactam antibiotics, which are often considered as the antibiotics of last resort. A naturally occurring carbapenem, thienamycin, was first discovered in Streptomyces cattleya. This diagram shows how a simple carbapenem, carbapenem-3-carboxylate, is synthesized from malonyl-CoA and pyrroline-5-carboxylate. For structurally complex carbapenems, such as thienamycin, olivanic acid, epi-thienamycin and carbapenems of the OA-6129 group, uncertainty remains about the mechanism and timing for the inversion of the C-5 carbapenam bridgehead, the desaturation of the C-2/C-3 bond and the attachment of the C-2 and C-6 side chains.

Reactions:
  L-Glutamate => L-Glutamyl 5-phosphate. ATP + L-Glutamate <=> ADP + L-Glutamyl 5-phosphate (R00239, EC 2.7.2.11). Catalysed by glutamate 5-kinase: XOO2512.
  L-Glutamyl 5-phosphate => L-Glutamate 5-semialdehyde. L-Glutamate 5-semialdehyde + Orthophosphate + NADP+ <=> L-Glutamyl 5-phosphate + NADPH + H+ (R03313, EC 1.2.1.41). Catalysed by glutamate-5-semialdehyde dehydrogenase: XOO2511.
